One subsystem of AGORA2 Lysinibacillus sphaericus OT4b 31, a genome-scale metabolic model of Lysinibacillus sphaericus OT4b 31, version 2.01: 4 reactions and 3 genes.
Reactions are grouped by the subsystem they have in other AGORA2 strains.

- 6,7-dihydrobiopterin + proton + Nicotinamide adenine dinucleotide - reduced → Nicotinamide adenine dinucleotide + 5,6,7,8-tetrahydrobiopterin in the cytoplasm. 6, 7-Dihydropteridine Reductase (EC 1.5.1.34), encoded by H131_RS00550. MetaNetX MNXR97436.
- GTP + Water → 7,8-dihydroneopterin 3-triphosphate(4-) + Formate + proton in the cytoplasm. GTP Cyclohydrolase I (EC 3.5.4.16), encoded by 1285586.5.1873_1.peg. Rhea 17476; KEGG R00424; MetaNetX MNXR100453.
- 7,8-dihydroneopterin 3-triphosphate(4-) → 6-pyruvoyl-5,6,7,8-tetrahydropterin + triphosphate(5-) in the cytoplasm. 6-Pyruvoyltetrahydropterin Synthase (EC 4.2.3.12), encoded by WP_010859451.1. Rhea 22051; KEGG R04286; MetaNetX MNXR103331.
- 6,7-dihydrobiopterin + proton + Nicotinamide adenine dinucleotide phosphate - reduced → Nicotinamide adenine dinucleotide phosphate + 5,6,7,8-tetrahydrobiopterin in the cytoplasm. NADPH:6, 7-Dihydropteridine Oxidoreductase Ec:1.5.1.34, encoded by H131_RS00550. MetaNetX MNXR105334.

Genes: H131_RS00550, 1285586.5.1873_1.peg, WP_010859451.1

Subsystem: Tetrahydrobiopterin metabolism